Cardiolipin Biosynthesis CL(i-12:0/i-13:0/21:0/23:0) (SMP0495668)

Organism: Mus musculus
Category: Metabolite Pathway / Metabolic

Summary
Cardiolipin (CL) is an important component of the inner mitochondrial membrane where it constitutes about 20% of the total lipid composition. It is essential for the optimal function of numerous enzymes that are involved in mitochondrial energy metabolism (Wikipedia). Cardiolipin biosynthesis occurs mainly in the mitochondria, but there also exists an alternative synthesis route for CDP-diacylglycerol that takes place in the endoplasmic reticulum. This second route may supplement this pathway. All membrane-localized enzymes are coloured dark green in the image. First, dihydroxyacetone phosphate (or glycerone phosphate) from glycolysis is used by the cytosolic enzyme glycerol-3-phosphate dehydrogenase [NAD(+)] to synthesize sn-glycerol 3-phosphate. Second, the mitochondrial outer membrane enzyme glycerol-3-phosphate acyltransferase esterifies an acyl-group to the sn-1 position of sn-glycerol 3-phosphate to form 1-acyl-sn-glycerol 3-phosphate (lysophosphatidic acid or LPA). Third, the enzyme 1-acyl-sn-glycerol-3-phosphate acyltransferase converts LPA into phosphatidic acid (PA or 1,2-diacyl-sn-glycerol 3-phosphate) by esterifying an acyl-group to the sn-2 position of the glycerol backbone. PA is then transferred to the inner mitochondrial membrane to continue cardiolipin synthesis. Fourth, magnesium-dependent phosphatidate cytidylyltransferase catalyzes the conversion of PA into CDP-diacylglycerol. Fifth, CDP-diacylglycerol--glycerol-3-phosphate 3-phosphatidyltransferase synthesizes phosphatidylglycerophosphate (PGP). Sixth, phosphatidylglycerophosphatase and protein-tyrosine phosphatase dephosphorylates PGP to form phosphatidylglycerol (PG). Last, cardiolipin synthase catalyzes the synthesis of cardiolipin by transferring a phosphatidyl group from a second CDP-diacylglycerol to PG. It requires a divalent metal cation cofactor.

References
PMID 3027100, PMID 3755721, PMID 3015943, PMID 1721057, PMID 16682971, PMID 16141072